One subsystem of Gut microbiome atlas model msp_1111, a genome-scale metabolic model of [Clostridium] sp. CAG:568 (metagenomic species pangenome msp_1111): 3 reactions.
The model file names no subsystems; reactions are grouped by the subsystem or pathway that their identifiers have in BiGG, VMH, KEGG or MetaCyc, so a group may be only a fragment of its pathway.

- H2O + 4-Imidazolone-5-propanoate -> N-Formimino-L-glutamate in the cytosol. 4-imidazolone-5-propanoate amidohydrolase (EC 3.5.2.7), no gene assigned.
- H2O + L-histidinol-phosphate -> Phosphate + H+ + L-Histidinol in the cytosol. L-Histidinol-phosphate phosphohydrolase (EC 3.1.3.15), no gene assigned.
- H2O + NAD + Imidazole acetaldehyde -> NADH + 2 H+ + 4-Imidazoleacetate in the cytosol. Imidazole acetaldehyde:NAD+ oxidoreductase (EC 1.2.1.3), no gene assigned.

Subsystem: Histidine metabolism